Ubiquinone and other terpenoid-quinone biosynthesis in Bacillus cereus NVH0597 99
Subsystem of AGORA2 Bacillus cereus NVH0597 99, a genome-scale metabolic model of Bacillus cereus NVH0597 99, version 2.01. It holds 25 reactions and 17 genes.

1. Chorismate pyruvate lyase, EC 4.1.3.40
   chorismate → 4-hydroxybenzoate + Pyruvate  (cytosol)

2. Hydroxybenzoate octaprenyltransferase, EC 2.5.1.39
   4-hydroxybenzoate + all-trans-Octaprenyl diphosphate → 3-Octaprenyl-4-hydroxybenzoate + Diphosphate  (cytosol)

3. Octaprenyl-hydroxybenzoate decarboxylase, EC 4.1.1.-
   3-Octaprenyl-4-hydroxybenzoate + proton → 2-Octaprenylphenol + Carbon dioxide  (cytosol)

4. 2-Octaprenylphenol hydroxylase (anaerobic)
   2-Octaprenylphenol + 2 ATP + 3 Water + Nicotinamide adenine dinucleotide → 2-Octaprenyl-6-hydroxyphenol + 2 ADP + 3 proton + Nicotinamide adenine dinucleotide - reduced + 2 hydrogenphosphate  (cytosol)

5. 2-octaprenyl-6-hydroxyphenol methylase, EC 2.1.1.222, 2.1.1.64
   2-Octaprenyl-6-hydroxyphenol + S-Adenosyl-L-methionine → 2-Octaprenyl-6-methoxyphenol + S-Adenosyl-L-homocysteine + proton  (cytosol)
   Genes: BC059799_RS00080 or WP_000444380.1

6. 2-octaprenyl-6-methoxyphenol hydroxylase (anaerobic), EC 1.14.13.-
   2-Octaprenyl-6-methoxyphenol + 2 ATP + 3 Water + Nicotinamide adenine dinucleotide → 2-Octaprenyl-6-methoxy-1,4-benzoquinol + 2 ADP + 3 proton + Nicotinamide adenine dinucleotide - reduced + 2 hydrogenphosphate  (cytosol)

7. 2-Octaprenyl-6-methoxy-benzoquinol methylase, EC 2.1.1.201
   2-Octaprenyl-6-methoxy-1,4-benzoquinol + S-Adenosyl-L-methionine → 2-Octaprenyl-3-methyl-6-methoxy- 1,4-benzoquinol + S-Adenosyl-L-homocysteine + proton  (cytosol)

8. 2-Octaprenyl-3-methyl-6-methoxy-1,4-benzoquinol hydroxylase (anaerobic), EC 1.14.13.-
   2-Octaprenyl-3-methyl-6-methoxy- 1,4-benzoquinol + 2 ATP + 3 Water + Nicotinamide adenine dinucleotide → 2-Octaprenyl-3-methyl-5-hydroxy-6-methoxy-1,4-benzoquinol + 2 ADP + 3 proton + Nicotinamide adenine dinucleotide - reduced + 2 hydrogenphosphate  (cytosol)

9. 3-Dimethylubiquinonol 3-methyltransferase, EC 2.1.1.64
   2-Octaprenyl-3-methyl-5-hydroxy-6-methoxy-1,4-benzoquinol + S-Adenosyl-L-methionine → S-Adenosyl-L-homocysteine + proton + Ubiquinol-8  (cytosol)

10. S-adenosylmethione,2-demthylmenaquinone methyltransferase (menaquinone 7)
   S-Adenosyl-L-homocysteine + Menaquinol 7 + Nicotinamide adenine dinucleotide phosphate → 2-Demethylmenaquinone 7 + S-Adenosyl-L-methionine + Nicotinamide adenine dinucleotide phosphate - reduced  (cytosol)

11. 1,4-dihydroxy-2-naphthoate polyprenyltransferase, EC 2.5.1.74
   2-Demethylmenaquinone 7 + Carbon dioxide + Nicotinamide adenine dinucleotide - reduced + Diphosphate → 1,4-Dihydroxy-2-naphthoate + all-trans-Heptaprenyl diphosphate + Nicotinamide adenine dinucleotide  (cytosol)

12. 1,4-dihydroxy-2-naphthoate octaprenyltransferase
   1,4-Dihydroxy-2-naphthoate + all-trans-Octaprenyl diphosphate → 2-Demethylmenaquinone 8 + Carbon dioxide + proton + Diphosphate  (cytosol)

13. S-adenosylmethione:2-demthylmenaquinone methyltransferase (menaquinone 8)
   2-Demethylmenaquinone 8 + S-Adenosyl-L-methionine → S-Adenosyl-L-homocysteine + proton + Menaquinone 8  (cytosol)
   Genes: BC059799_RS04685

14. 2-heptaprenyl-1,4-naphthoquinone methyltransferase (EC 2.1.1.163), EC 2.1.1.-
   S-Adenosyl-L-methionine + Demethylphylloquinone ⇌ S-Adenosyl-L-homocysteine + proton + phylloquinone  (cytosol)
   Genes: BC059799_RS04685 or (BC059799_RS00080 or WP_000444380.1)

15. 1,4-dihydroxy-2-naphthoate octaprenyltransferase, EC 2.5.1.74
   1,4-Dihydroxy-2-naphthoate + proton + all-trans-Octaprenyl diphosphate → 2-Demethylmenaquinol 8 + Carbon dioxide + Diphosphate  (cytosol)

16. S-adenosylmethione:2-demthylmenaquinole methyltransferase (menaquinone 8), EC 2.1.1.163
   2-Demethylmenaquinol 8 + S-Adenosyl-L-methionine → S-Adenosyl-L-homocysteine + proton + Menaquinol 8  (cytosol)

17. 2 succinyl 6 hydroxy 2 4 cyclohexadiene 1 carboxylate synthase, EC 4.2.99.20, 2.2.1.9
   2-Oxoglutarate + proton + Isochorismate ⇌ 2-Succinyl-6-hydroxy-2,4-cyclohexadiene-1-carboxylate + Carbon dioxide + Pyruvate  (cytosol)

18. O-succinylbenzoate-CoA synthase, EC 4.2.1.-
   2-Succinyl-6-hydroxy-2,4-cyclohexadiene-1-carboxylate → Water + o-Succinylbenzoate  (cytosol)
   Genes: WP_001991342.1 or BC059799_RS22055

19. o-succinylbenzoate-CoA ligase, EC 6.2.1.26
   ATP + Coenzyme A + o-Succinylbenzoate → AMP + Diphosphate + O-Succinylbenzoyl-CoA  (cytosol)
   Genes: BC059799_RS22050

20. 1,4-dihydroxy-2-naphthoyl-CoA synthase
   proton + O-Succinylbenzoyl-CoA → 1,4-Dihydroxy-2-naphthoyl-CoA + Water  (cytosol)
   Genes: BC059799_RS22045 or (BC059799_RS16435 or WP_000775424.1)

21. 1,4-dihydroxy-2-naphthoyl-CoA hydrolase
   1,4-Dihydroxy-2-naphthoyl-CoA + Water → Coenzyme A + 1,4-Dihydroxy-2-naphthoate + proton  (cytosol)

22. naphthoate synthase, EC 4.1.3.36
   O-Succinylbenzoyl-CoA → Coenzyme A + 1,4-Dihydroxy-2-naphthoate  (cytosol)
   Genes: BC059799_RS22045 or (BC059799_RS16435 or WP_000775424.1)

23. isochorismate synthase, EC 5.4.99.6
   chorismate ⇌ Isochorismate  (cytosol)
   Genes: BC059799_RS22030 or BC059799_RS14165 or (WP_001991335.1 or BC059799_RS22030 or WP_001990457.1) or (WP_001991335.1 or BC059799_RS22030 or WP_001990457.1)

24. 2-succinyl-5-enolpyruvyl-6-hydroxy-3-cyclohexene-1-carboxylic-acid synthase, EC 2.2.1.9
   2-Oxoglutarate + proton + Isochorismate → 2-Succinyl-5-enolpyruvyl-6-hydroxy-3-cyclohexene-1-carboxylate + Carbon dioxide  (cytosol)
   Genes: WP_001991336.1 or BC059799_RS22035

25. 2-succinyl-6-hydroxy-2,4-cyclohexadiene-1-carboxylate synthase, EC 4.2.99.20
   2-Succinyl-5-enolpyruvyl-6-hydroxy-3-cyclohexene-1-carboxylate → 2-Succinyl-6-hydroxy-2,4-cyclohexadiene-1-carboxylate + Pyruvate  (cytosol)
   Genes: BC059799_RS22040 or WP_001991339.1